Path2Models BMID000000141616: Dioxin degradation
Organism: Flavobacterium psychrophilum (strain JIP02/86 / ATCC 49511)
1 reaction.
The model assigns no subsystems; reactions are grouped by the KEGG pathway of their KEGG reaction, so a group may be only a fragment of its pathway. Arrows are two-way because the pipeline did not curate directions.

1. acetaldehyde:NAD+ oxidoreductase (CoA-acetylating) (MNXR353_i), EC 1.2.1.10
   H(+) + NADH(2-) + acetyl-CoA(4-) ⇌ CoA + acetaldehyde + NAD(+)  (intracellular)
   KEGG R00228